One subsystem of Ruminiclostridium_3 (cgj-tang/MAMBO_MCMC_run), a genome-scale metabolic model of Ruminiclostridium papyrosolvens DSM 2782: 3 reactions and 2 genes.
The model file names no subsystems; reactions are grouped by the subsystem or pathway that their identifiers have in BiGG, VMH, KEGG or MetaCyc, so a group may be only a fragment of its pathway.

1. (S)-3-Hydroxybutanoyl-CoA:NADP+ oxidoreductase, EC 1.1.1.157
   NADP + (S)-3-Hydroxybutyryl-CoA ⇌ NADPH + H+ + Acetoacetyl-CoA  (cytosol_0)
   Genes: (fig|588581.3.peg.1397) or (fig|588581.3.peg.1397)

2. rxn11610, EC 3.7.1.-
   H2O + 4-Carboxy-2-hydroxymuconate semialdehyde ⇌ Formate + H+ + 4-Methylene-2-oxoglutarate  (cytosol_0)
   Genes: fig|588581.3.peg.1925

3. rxn03873, EC 3.7.1.-, 3.7.1.21
   2 H2O + 6-Ketoxycyclohex-1-ene-1-carboxyl-CoA ⇌ H+ + 3-Hydroxypimelyl-CoA  (cytosol_0)
   Genes: fig|588581.3.peg.1925

Genes: fig|588581.3.peg.1397, fig|588581.3.peg.1925

Subsystem: Benzoate degradation